Beta-alanine metabolism in Escherichia coli E2348 69
Subsystem of AGORA2 Escherichia coli E2348 69, a genome-scale metabolic model of Escherichia coli E2348 69, version 2.01. It holds 8 reactions and 19 genes.

1. Aminobutyraldehyde Dehydrogenase, EC 1.2.1.-, 1.2.1.19, 1.2.1.3
   4-Aminobutanal + Water + Nicotinamide adenine dinucleotide -> 4-Aminobutanoate + 2 proton + Nicotinamide adenine dinucleotide - reduced  (cytosol)
   Genes: (WP_001065564.1 or WP_000153502.1 or WP_000115968.1 or WP_000183974.1 or WP_001075698.1) or L890_RS24940 or (WP_001289165.1 or L890_RS19310 or WP_000799949.1) or L890_RS24245

2. 4-Aminobutyraldehyde:nad[c]+ oxidoreductase, EC 1.2.1.3
   4-Aminobutanal + Water + Nicotinamide adenine dinucleotide phosphate <-> 4-Aminobutanoate + 2 proton + Nicotinamide adenine dinucleotide phosphate - reduced  (cytosol)
   Genes: WP_000153502.1 or WP_000183974.1 or WP_000115968.1 or WP_001075698.1 or WP_001065564.1

3. Aspartate 1-Decarboxylase, EC 4.1.1.11, 4.1.1.15
   L-aspartate + proton -> beta-alanine + Carbon dioxide  (cytosol)
   Genes: 216593.1.3440.peg

4. beta-Alanyl-N(pai)-methyl-L-histidine hydrolase
   Anserine + Water <-> 3-Methylhistidine + beta-alanine  (cytosol)
   Genes: WP_000444545.1

5. N-(D-1-carboxyethyl)-beta-alanine:NAD+ oxidoreductase(beta-alanine-forming)
   beta-Alanopine + Water + Nicotinamide adenine dinucleotide <-> beta-alanine + proton + Nicotinamide adenine dinucleotide - reduced + Pyruvate  (cytosol)
   Genes: L890_RS03465 or WP_000624375.1

6. N-Acetyl-beta-alanine amidohydrolase
   Water + N-Acetyl-beta-alanine <-> Acetate + beta-alanine  (cytosol)
   Genes: WP_001339975.1 or L890_RS23940 or WP_000271154.1

7. beta-Alanyl-CoA cmmonia-lyase
   beta-Alanyl-CoA <-> proton + Ammonium + acryloyl-CoA(4-)  (cytosol)
   Genes: L890_RS09430 or WP_001230086.1

8. Beta-Aminopropion Aldehyde:NAD+ Oxidoreductase
   beta-Aminopropion aldehyde + Water + Nicotinamide adenine dinucleotide -> beta-alanine + 2 proton + Nicotinamide adenine dinucleotide - reduced  (cytosol)
   Genes: (WP_001075698.1 or WP_000153502.1 or WP_000183974.1 or WP_000115968.1 or WP_001065564.1) or L890_RS24245